KBase model GCF_000011325.1: genome-scale metabolic model of Corynebacterium glutamicum ATCC 13032

The model has 1075 reactions, 1033 metabolites and 654 genes. Metabolites by compartment: cytosol 937, extracellular space 96.
The model file names no subsystems; reactions are grouped by the subsystem or pathway that their identifiers have in BiGG, VMH, KEGG or MetaCyc, so a group may be only a fragment of its pathway.

Subsystems (reactions, genes):
- Reactions with no subsystem: 189, 162
- Exchange and demand reactions: 99, 0
- Glycerophospholipid metabolism: 71, 9
- Transport: 62, 48
- Purine metabolism: 45, 43
- Transport, Inner Membrane: 34, 30
- Pyrimidine metabolism: 31, 26
- Porphyrin and chlorophyll metabolism: 22, 15
- Arginine and proline metabolism: 20, 16
- Glycolysis / Gluconeogenesis: 19, 23
- Phenylalanine, tyrosine and tryptophan biosynthesis: 19, 20
- Cysteine and methionine metabolism: 18, 16
- Lipopolysaccharide biosynthesis: 18, 0
- Ubiquinone and other terpenoid-quinone biosynthesis: 16, 8
- Glycine, serine and threonine metabolism: 16, 21
- Fatty acid biosynthesis: 14, 9
- Folate biosynthesis: 13, 10
- Terpenoid backbone biosynthesis: 13, 9
- Pentose phosphate pathway: 12, 12
- Citrate cycle (TCA cycle): 11, 8
- Pantothenate and CoA biosynthesis: 11, 9
- Histidine metabolism: 11, 14
- Alanine, aspartate and glutamate metabolism: 11, 14
- Amino sugar and nucleotide sugar metabolism: 11, 13
- Nicotinate and nicotinamide metabolism: 10, 8
- Inorganic Ion Transport and Metabolism: 10, 16
- Lipopolysaccharide Biosynthesis / Recycling: 10, 0
- Oxidative Phosphorylation: 9, 14
- Riboflavin metabolism: 9, 5
- Valine, leucine and isoleucine biosynthesis: 9, 7
- Lysine biosynthesis: 9, 7
- Valine, leucine and isoleucine degradation: 9, 5
- Pyruvate metabolism: 8, 8
- Starch and sucrose metabolism: 8, 5
- Benzoate degradation: 8, 11
- Peptidoglycan biosynthesis: 7, 5
- Vitamin B6 metabolism: 7, 6
- Propanoate metabolism: 7, 9
- Thiamine metabolism: 7, 7
- One carbon pool by folate: 7, 4
- Inositol phosphate metabolism: 7, 6
- Glyoxylate and dicarboxylate metabolism: 7, 10
- Streptomycin biosynthesis: 6, 8
- Pentose and glucuronate interconversions: 6, 6
- Fatty acid elongation: 6, 2
- Cofactor and Prosthetic Group Biosynthesis: 5, 7
- Fructose and mannose metabolism: 5, 7
- Methane metabolism: 4, 4
- beta-Alanine metabolism: 4, 6
- Galactose metabolism: 4, 7
- Carotenoid biosynthesis: 3, 2
- Phenylalanine metabolism: 3, 4
- Transport, extracellular: 3, 2
- Sulfur metabolism: 3, 3
- Nitrogen metabolism: 3, 2
- Citric Acid Cycle: 3, 3
- D-Glutamine and D-glutamate metabolism: 3, 3
- Glycerolipid metabolism: 3, 6
- Cysteine Metabolism: 2, 4
- Taurine and hypotaurine metabolism: 2, 2
- Transport, Vacuolar: 2, 2
- catechol degradation to beta-ketoadipate: 2, 2
- Carbon fixation in photosynthetic organisms: 2, 2
- Aminobenzoate degradation: 2, 2
- superpathway of chorismate metabolism: 2, 1
- Lysine degradation: 2, 1
- Glutathione metabolism: 2, 4
- Biotin metabolism: 2, 2
- Alternate Carbon Metabolism: 2, 2
- adenosylcobalamin biosynthesis II (aerobic): 2, 2
- D-Alanine metabolism: 2, 1
- aerobic respiration I (cytochrome c): 2, 3
- long-chain fatty acid activation: 2, 3
- Fatty acid synthesis: 2, 0
- Lipid A-core biosynthesis (E. coli K-12): 2, 0
- (aminomethyl)phosphonate degradation: 1, 1
- Purine and Pyrimidine Biosynthesis: 1, 1
- Fatty Acid Degradation: 1, 2
- Cyanoamino acid metabolism: 1, 1
- Vitamin B12 metabolism: 1, 1
- Teichoic acid biosynthesis: 1, 1
- Peptidoglycan Metabolism: 1, 2
- Ascorbate and aldarate metabolism: 1, 1
- Tyrosine metabolism: 1, 1
- Lipoic acid metabolism: 1, 1
- superoxide radicals degradation: 1, 1
- TCA cycle VII (acetate-producers): 1, 1
- Alanine and Aspartate Metabolism: 1, 1
- heterolactic fermentation: 1, 1
- ATP biosynthesis: 1, 6
- Carbohydrates and related molecules: 1, 1
- Butanoate metabolism: 1, 3
- superpathway of methylglyoxal degradation: 1, 1
- ophiobolin F biosynthesis: 1, 1
- enterobacterial common antigen biosynthesis: 1, 1
- Quinone Biosynthesis: 1, 1
- pyruvate to cytochrome bo oxidase electron transfer: 1, 1
- Methionine and cysteine metabolism: 1, 2
- Synthesis and degradation of ketone bodies: 1, 1
- Carbon fixation pathways in prokaryotes: 1, 2
- superpathway of cytosolic glycolysis (plants), pyruvate dehydrogenase and TCA cycle: 1, 1
- Styrene degradation: 1, 1
- trehalose biosynthesis I: 1, 1
- Inositol Metabolism: 1, 1
- Nucleotide Metabolism: 1, 2
- superpathway of histidine, purine, and pyrimidine biosynthesis: 1, 1
- Tryptophan metabolism: 1, 1
- Respiration: 1, 2
- sedoheptulose bisphosphate bypass: 1, 1
- superpathway of purine nucleotides de novo biosynthesis II: 1, 1
- pentose phosphate pathway (oxidative branch) I: 1, 1
- Fatty acid activation: 1, 3
- Valine, leucine, and isoleucine metabolism: 1, 0
- L-lysine biosynthesis I: 1, 0
- Lipids: 1, 0
- L-isoleucine degradation I: 1, 0
- superpathway of (Kdo)2-lipid A biosynthesis: 1, 0
- L-leucine degradation I: 1, 0

Biomass reaction GramNegativeBiomass auto biomass: 35.5403 H2O + 40.1102 ATP + 0.00309647 NAD + 0.00309647 NADP + 0.00309647 CoA + 0.00309647 FAD + 0.00309647 Pyridoxal phosphate + 0.00309647 S-Adenosyl-L-methionine + 0.219088 L-Glutamate + 0.00309647 Heme + 0.00309647 Mn2+ + 0.50987 Glycine + 0.00309647 Zn2+ + 0.427934 L-Alanine + 0.135407 GTP + 0.285438 L-Lysine + 0.200831 L-Aspartate + 0.00309647 GSH + 0.00309647 Sulfate + 0.246697 L-Arginine + 0.0841036 CTP + 0.219088 L-Glutamine + 0.179456 L-Serine + 0.00309647 TPP + 0.00309647 Cu2+ + 0.127801 L-Methionine + 0.0908319 UTP + 0.00309647 Ca2+ + 0.0472019 L-Tryptophan + 0.154519 L-Phenylalanine + 0.120677 L-Tyrosine + 0.0761465 L-Cysteine + 0.00309647 Tetrahydrofolate + 0.00309647 Cl- + 0.375389 L-Leucine + 0.0148025 dATP + 0.00309647 Putrescine + 0.0792636 L-Histidine + 0.184355 L-Proline + 0.200831 L-Asparagine + 0.00309647 Co2+ + 0.352233 L-Valine + 0.211073 L-Threonine + 0.00309647 Calomide + 0.00309647 10-Formyltetrahydrofolate + 0.00309647 K+ + 0.00309647 Riboflavin + 0.0172376 dGTP + 0.00309647 Mg + 0.00309647 Spermidine + 0.241799 L-Isoleucine + 0.00309647 5-Methyltetrahydrofolate + 0.0172376 dCTP + 0.0148025 TTP + 0.00309647 Siroheme + 0.0250106 Bactoprenyl diphosphate + 0.00309647 Fe2+ + 0.00309647 fe3 + 0.00309647 ACP + 0.00309647 2-Demethylmenaquinone 8 + 0.0250106 core oligosaccharide lipid A + 0.00309647 Menaquinone 8 + 0.010648 phosphatidylethanolamine dioctadecanoyl + 0.010648 Phosphatidylglycerol dioctadecanoyl + 0.00309647 Ubiquinone-8 + 0.0250106 Peptidoglycan polymer (n subunits) + 0.010648 Diisoheptadecanoylphosphatidylethanolamine + 0.010648 Dianteisoheptadecanoylphosphatidylethanolamine + 0.010648 Diisoheptadecanoylphosphatidylglycerol + 0.010648 Dianteisoheptadecanoylphosphatidylglycerol + 0.010648 Stearoylcardiolipin (B. subtilis) + 0.010648 Isoheptadecanoylcardiolipin (B. subtilis) + 0.010648 Anteisoheptadecanoylcardiolipin (B. subtilis) + Protein biosynthesis + DNA replication + RNA transcription => 40 ADP + 39.9969 Phosphate + 0.484598 PPi + 40 H+ + 0.00309647 Dimethylbenzimidazole + 0.00309647 Cobinamide + Biomass + 0.00309647 apo-ACP + 0.0250106 Peptidoglycan polymer (n-1 subunits)